One subsystem of EMBL GEMs Variovorax paradoxus EPS, a genome-scale metabolic model of Variovorax paradoxus EPS: 6 reactions and 6 genes.
The model file names no subsystems; reactions are grouped by the subsystem or pathway that their identifiers have in BiGG, VMH, KEGG or MetaCyc, so a group may be only a fragment of its pathway.

1. Acetyl CoA C acyltransferase  decanoyl CoA, EC 2.3.1.16
   Acetyl-CoA + Decanoyl CoA <-> 3-Oxododecanoyl-CoA + Coenzyme A  (cytosol)
   Genes: WP_013539302.1

2. Acetyl CoA C acyltransferase  dodecanoyl CoA
   Acetyl-CoA + Dodecanoyl CoA n C120CoA <-> 3-Oxotetradecanoyl-CoA + Coenzyme A  (cytosol)
   Genes: WP_013539302.1

3. Acyl CoA dehydrogenase  2 methylbutnoyl CoA, EC 1.3.99.2
   O2 + 2 2-Methylbutanoyl-CoA -> 2 H2O + 2 Trans-2-Methylbut-2-enoyl-CoA  (cytosol)
   Genes: WP_013538807.1 or WP_013542855.1

4. Acyl CoA dehydrogenase  decanoyl CoA, EC 1.1.1, 1.3.99.3
   Nicotinamide adenine dinucleotide + Decanoyl CoA <-> Trans-Dec-2-enoyl-CoA + H+ + Nicotinamide adenine dinucleotide - reduced  (cytosol)
   Genes: WP_013540825.1 or WP_013543630.1

5. Acyl CoA dehydrogenase  dodecanoyl CoA
   Nicotinamide adenine dinucleotide + Dodecanoyl CoA n C120CoA <-> H+ + Nicotinamide adenine dinucleotide - reduced + Trans Dodec 2 enoyl CoA  (cytosol)
   Genes: WP_013540825.1 or WP_013543630.1

6. 3 hydroxyacyl CoA dehydrogenase
   Nicotinamide adenine dinucleotide + 3-Hydroxy-2-methylpropanoate -> H+ + Nicotinamide adenine dinucleotide - reduced + S Methylmalonate semialdehyde  (cytosol)
   Genes: WP_013539300.1

Genes: WP_013539302.1, WP_013538807.1, WP_013542855.1, WP_013540825.1, WP_013543630.1, WP_013539300.1

Subsystem: Lipids